A KEGG organism pathway
Organism: Cydia strobilella (spruce-seed moth) (Eukaryotes > Animals > Insects > Lepidoptera)
Genes are placed on KEGG's reference pathway by orthology. The organism may not use every step.

Reaction sequence 1
1) ADP => dADP. dADP + Thioredoxin disulfide + H2O <=> Thioredoxin + ADP (R02017, EC 1.17.4.1). Catalysed by ribonucleoside-diphosphate reductase subunit M1: RnrL (134744661); ribonucleoside-diphosphate reductase subunit M2: RnrS (134756142).
2) dADP <=> dATP. ATP + dADP <=> ADP + dATP (R01137, EC 2.7.4.6). Catalysed by nucleoside-diphosphate kinase: 134746405, awd (134754020), nmdyn-D7 (134755779), 134756205.
3) New starting compound: GDP => dGDP. dGDP + Thioredoxin disulfide + H2O <=> GDP + Thioredoxin (R02019, EC 1.17.4.1). Catalysed by ribonucleoside-diphosphate reductase subunit M1: RnrL; ribonucleoside-diphosphate reductase subunit M2: RnrS.
4) dGDP <=> dGTP. ATP + dGDP <=> ADP + dGTP (R01857, EC 2.7.4.6). Catalysed by nucleoside-diphosphate kinase: 134746405, awd, nmdyn-D7, 134756205.
5) New starting compound: CDP => dCDP. dCDP + Thioredoxin disulfide + H2O <=> Thioredoxin + CDP (R02024, EC 1.17.4.1). Catalysed by ribonucleoside-diphosphate reductase subunit M1: RnrL; ribonucleoside-diphosphate reductase subunit M2: RnrS.
6) dCDP <=> dCTP. ATP + dCDP <=> ADP + dCTP (R02326, EC 2.7.4.6). Catalysed by nucleoside-diphosphate kinase: 134746405, awd, nmdyn-D7, 134756205.
7) New starting compound: UDP <=> dUDP. dUDP + Thioredoxin disulfide + H2O <=> Thioredoxin + UDP (R02018, EC 1.17.4.1). Catalysed by ribonucleoside-diphosphate reductase subunit M1: RnrL; ribonucleoside-diphosphate reductase subunit M2: RnrS.
8) dUDP <=> dUTP. ATP + dUDP <=> ADP + dUTP (R02331, EC 2.7.4.6). Catalysed by nucleoside-diphosphate kinase: 134746405, awd, nmdyn-D7, 134756205.

Reaction sequence 2
1) AMP => IMP. AMP + H2O <=> IMP + Ammonia (R00181, EC 3.5.4.6). Catalysed by AMP deaminase: 134748165.
2) IMP => Inosine. IMP + H2O <=> Inosine + Orthophosphate (R01126, EC 3.1.3.5). Catalysed by 5'-nucleotidase: Nt5b (134744567), 134750922.
3) From the substrate of step 1: AMP => Adenosine. AMP + H2O <=> Adenosine + Orthophosphate (R00183, EC 3.1.3.5). Catalysed by 5'-nucleotidase: Nt5b, 134750922.
4) Adenosine => Inosine. Adenosine + H2O <=> Inosine + Ammonia (R01560, EC 3.5.4.4). Catalysed by adenosine deaminase CECR1: 134749901, 134749931, 134749979, 134750403.
5) Inosine <=> Hypoxanthine. Inosine + Orthophosphate <=> Hypoxanthine + alpha-D-Ribose 1-phosphate (R01863, EC 2.4.2.1). Catalysed by purine-nucleoside phosphorylase: 134745497.
6) Hypoxanthine => Xanthine. Hypoxanthine + NAD+ + H2O <=> Xanthine + NADH + H+ (R01768, EC 1.17.1.4). Catalysed by xanthine dehydrogenase/oxidase: 134740519, 134740859, ry (134742303), Xdh2 (134742312), 134747620, 134747623, 134747624, 134747628, 134747917, 134747956, 134748011, 134752261, 134754026. Alternatively: Hypoxanthine + Oxygen + H2O <=> Xanthine + Hydrogen peroxide (R01769, EC 1.17.3.2). Catalysed by xanthine dehydrogenase/oxidase: 134740519, 134740859, ry, Xdh2, 134747620, 134747623, 134747624, 134747628, 134747917, 134747956, 134748011, 134752261, 134754026.
7) Xanthine => Urate. Xanthine + NAD+ + H2O <=> Urate + NADH + H+ (R02103, EC 1.17.1.4). Catalysed by xanthine dehydrogenase/oxidase: 134740519, 134740859, ry, Xdh2, 134747620, 134747623, 134747624, 134747628, 134747917, 134747956, 134748011, 134752261, 134754026. Alternatively: Xanthine + H2O + Oxygen <=> Urate + Hydrogen peroxide (R02107, EC 1.17.3.2). Catalysed by xanthine dehydrogenase/oxidase: 134740519, 134740859, ry, Xdh2, 134747620, 134747623, 134747624, 134747628, 134747917, 134747956, 134748011, 134752261, 134754026.

Reaction sequence 3
1) UDP <=> dUDP. Reaction R02018 (RnrL, RnrS), as in step 7 of reaction sequence 1.
2) dUDP <=> dUTP. Reaction R02331 (134746405, awd, nmdyn-D7, 134756205), as in step 8 of reaction sequence 1.
3) dUTP => dUMP. dUTP + H2O <=> dUMP + Diphosphate (R02100, EC 3.6.1.23). Catalysed by dUTP diphosphatase: dUTPase (134740418).
4) dUMP => dTMP. dUMP + 5,10-Methylenetetrahydrofolate <=> Dihydrofolate + dTMP (R02101, EC 2.1.1.45). Catalysed by thymidylate synthase: Tyms (134741384).
5) dTMP => dTDP. ATP + dTMP <=> ADP + dTDP (R02094, EC 2.7.4.9). Catalysed by dTMP kinase: 134743859.
6) dTDP <=> dTTP. ATP + dTDP <=> ADP + dTTP (R02093, EC 2.7.4.6). Catalysed by nucleoside-diphosphate kinase: 134746405, awd, nmdyn-D7, 134756205.

Reaction sequence 4
1) IMP => N6-(1,2-Dicarboxyethyl)-AMP. GTP + IMP + L-Aspartate <=> GDP + Orthophosphate + N6-(1,2-Dicarboxyethyl)-AMP (R01135, EC 6.3.4.4). Catalysed by adenylosuccinate synthase: Adss (134748395).
2) N6-(1,2-Dicarboxyethyl)-AMP => AMP. N6-(1,2-Dicarboxyethyl)-AMP <=> Fumarate + AMP (R01083, EC 4.3.2.2). Catalysed by adenylosuccinate lyase: Adsl (134744397).
3) AMP <=> ADP. ATP + AMP <=> 2 ADP (R00127, EC 2.7.4.3). Catalysed by adenylate kinase: 134740509, 134740896, 134740897, 134742898, 134753793, Ak2 (134756032); adenylate kinase: Ak6 (134755686). Alternatively: Nucleoside triphosphate + AMP <=> NDP + ADP (R00333, EC 2.7.4.10). Catalysed by nucleoside-triphosphate--adenylate kinase: Ak3 (134753889).
4) ADP <=> ATP. ATP + NDP <=> ADP + Nucleoside triphosphate (R00331, EC 2.7.4.6). Catalysed by nucleoside-diphosphate kinase: 134746405, awd, nmdyn-D7, 134756205.

Reaction sequence 5
1) IMP => Xanthosine 5'-phosphate. IMP + NAD+ + H2O <=> Xanthosine 5'-phosphate + NADH + H+ (R01130, EC 1.1.1.205). Catalysed by IMP dehydrogenase: ras (134741671).
2) Xanthosine 5'-phosphate => GMP. ATP + Xanthosine 5'-phosphate + Ammonia <=> AMP + Diphosphate + GMP (R01230, EC 6.3.5.2). Catalysed by GMP synthase (glutamine-hydrolysing): bur (134746850). Alternatively: ATP + Xanthosine 5'-phosphate + L-Glutamine + H2O <=> AMP + Diphosphate + GMP + L-Glutamate (R01231, EC 6.3.5.2). Catalysed by GMP synthase (glutamine-hydrolysing): bur.
3) GMP <=> GDP. ATP + GMP <=> ADP + GDP (R00332, EC 2.7.4.8). Catalysed by guanylate kinase: 134755890.
4) GDP <=> GTP. ATP + GDP <=> ADP + GTP (R00330, EC 2.7.4.6). Catalysed by nucleoside-diphosphate kinase: 134746405, awd, nmdyn-D7, 134756205.

Reaction sequence 6
1) UMP <=> UDP. ATP + UMP <=> ADP + UDP (R00158, EC 2.7.4.14). Catalysed by UMP-CMP kinase: Dak1 (134749268).
2) UDP <=> UTP. ATP + UDP <=> ADP + UTP (R00156, EC 2.7.4.6). Catalysed by nucleoside-diphosphate kinase: 134746405, awd, nmdyn-D7, 134756205.
3) UTP => CTP. ATP + UTP + Ammonia <=> ADP + Orthophosphate + CTP (R00571, EC 6.3.4.2). Catalysed by CTP synthase: Ctps (134743735). Alternatively: ATP + UTP + L-Glutamine + H2O <=> ADP + Orthophosphate + CTP + L-Glutamate (R00573, EC 6.3.4.2). Catalysed by CTP synthase: Ctps.
4) CTP <=> CDP. ATP + CDP <=> ADP + CTP (R00570, EC 2.7.4.6). Catalysed by nucleoside-diphosphate kinase: 134746405, awd, nmdyn-D7, 134756205.

Reaction sequence 7
1) GMP => Guanosine. GMP + H2O <=> Guanosine + Orthophosphate (R01227, EC 3.1.3.5). Catalysed by 5'-nucleotidase: Nt5b, 134750922.
2) Guanosine <=> Guanine. Guanosine + Orthophosphate <=> Guanine + alpha-D-Ribose 1-phosphate (R02147, EC 2.4.2.1). Catalysed by purine-nucleoside phosphorylase: 134745497.
3) Guanine => Xanthine. Guanine + H2O <=> Xanthine + Ammonia (R01676, EC 3.5.4.3). Catalysed by guanine deaminase: 134755805.
4) Xanthine => Urate. Reaction R02103 (134740519, 134740859, ry, Xdh2, 134747620, 134747623, 134747624, 134747628, 134747917, 134747956, 134748011, 134752261, 134754026), as in step 7 of reaction sequence 2. Alternatively: Reaction R02107 (134740519, 134740859, ry, Xdh2, 134747620, 134747623, 134747624, 134747628, 134747917, 134747956, 134748011, 134752261, 134754026), as in step 7 of reaction sequence 2.

Further reactions
  Adenine <=> AMP. AMP + Diphosphate <=> Adenine + 5-Phospho-alpha-D-ribose 1-diphosphate (R00190, EC 2.4.2.7). Catalysed by adenine phosphoribosyltransferase: Aprt (134754384).
  GDP => GMP. GDP + H2O <=> GMP + Orthophosphate (R00328, EC 3.6.1.6). Catalysed by ectonucleoside triphosphate diphosphohydrolase 5/6: NTPase (134750068); soluble calcium-activated nucleotidase 1: 134744403.
  GMP => IMP. IMP + Ammonia + NADP+ <=> GMP + NADPH + H+ (R01134, EC 1.7.1.7). Catalysed by GMP reductase: 134751118.
  Deoxyguanosine => dGMP. ATP + Deoxyguanosine <=> ADP + dGMP (R01967, EC 2.7.1.145). Catalysed by deoxynucleoside kinase: 134744489, 134756081.
  dGMP => Deoxyguanosine. dGMP + H2O <=> Deoxyguanosine + Orthophosphate (R01968, EC 3.1.3.5, 3.1.3.89). Catalysed by 5'-nucleotidase: Nt5b, 134750922; 5'-deoxynucleotidase: 134755727.
  Deoxyguanosine <=> Guanine. Deoxyguanosine + Orthophosphate <=> Guanine + 2-Deoxy-D-ribose 1-phosphate (R01969, EC 2.4.2.1). Catalysed by purine-nucleoside phosphorylase: 134745497.
  dGMP <=> dGDP. ATP + dGMP <=> ADP + dGDP (R02090, EC 2.7.4.8). Catalysed by guanylate kinase: 134755890.
  UMP => Uridine. UMP + H2O <=> Uridine + Orthophosphate (R00963, EC 3.1.3.5). Catalysed by 5'-nucleotidase: Nt5b, 134750922.
  Uridine => UMP. ATP + Uridine <=> ADP + UMP (R00964, EC 2.7.1.48). Catalysed by uridine kinase: l(2)k01209 (134745613), Uck (134755194).
  Uridine => UMP. GTP + Uridine <=> GDP + UMP (R00968, EC 2.7.1.48). Catalysed by uridine kinase: l(2)k01209, Uck.
  Uridine <=> Uracil. Uridine + Orthophosphate <=> Uracil + alpha-D-Ribose 1-phosphate (R01876, EC 2.4.2.3). Catalysed by uridine phosphorylase: 134744301, 134754213.
  CMP => Cytidine. CMP + H2O <=> Cytidine + Orthophosphate (R00511, EC 3.1.3.5, 3.1.3.91). Catalysed by 5'-nucleotidase: Nt5b, 134750922; 7-methylguanosine nucleotidase: cN-IIIB (134741693).
  Cytidine => CMP. ATP + Cytidine <=> ADP + CMP (R00513, EC 2.7.1.48). Catalysed by uridine kinase: l(2)k01209, Uck.
  CMP <=> CDP. ATP + CMP <=> ADP + CDP (R00512, EC 2.7.4.14). Catalysed by UMP-CMP kinase: Dak1.
  Cytidine => CMP. GTP + Cytidine <=> GDP + CMP (R00517, EC 2.7.1.48). Catalysed by uridine kinase: l(2)k01209, Uck.
  Cytidine => Uridine. Cytidine + H2O <=> Uridine + Ammonia (R01878, EC 3.5.4.5). Catalysed by cytidine deaminase: 134746515.
  dCMP => dUMP. dCMP + H2O <=> dUMP + Ammonia (R01663, EC 3.5.4.12). Catalysed by dCMP deaminase: 134747283.
  dUMP => dUDP. ATP + dUMP <=> ADP + dUDP (R02098, EC 2.7.4.9). Catalysed by dTMP kinase: 134743859.
  dUMP => Deoxyuridine. dUMP + H2O <=> Deoxyuridine + Orthophosphate (R02102, EC 3.1.3.5, 3.1.3.89). Catalysed by 5'-nucleotidase: Nt5b, 134750922; 5'-deoxynucleotidase: 134755727.
  Deoxyuridine => dUMP. ATP + Deoxyuridine <=> ADP + dUMP (R02099, EC 2.7.1.145). Catalysed by deoxynucleoside kinase: 134744489, 134756081.
  dCMP => Deoxycytidine. dCMP + H2O <=> Deoxycytidine + Orthophosphate (R01664, EC 3.1.3.5, 3.1.3.89). Catalysed by 5'-nucleotidase: Nt5b, 134750922; 5'-deoxynucleotidase: 134755727.
  Deoxycytidine => dCMP. ATP + Deoxycytidine <=> ADP + dCMP (R01666, EC 2.7.1.145). Catalysed by deoxynucleoside kinase: 134744489, 134756081.
  dCMP <=> dCDP. ATP + dCMP <=> ADP + dCDP (R01665, EC 2.7.4.14). Catalysed by UMP-CMP kinase: Dak1.
  Deoxycytidine => Deoxyuridine. Deoxycytidine + H2O <=> Deoxyuridine + Ammonia (R02485, EC 3.5.4.5). Catalysed by cytidine deaminase: 134746515.
  dTMP => Thymidine. dTMP + H2O <=> Thymidine + Orthophosphate (R01569, EC 3.1.3.5, 3.1.3.89). Catalysed by 5'-nucleotidase: Nt5b, 134750922; 5'-deoxynucleotidase: 134755727.
  Thymidine => dTMP. ATP + Thymidine <=> ADP + dTMP (R01567, EC 2.7.1.145). Catalysed by deoxynucleoside kinase: 134744489, 134756081.
  Adenosine <=> AMP. ATP + Adenosine <=> ADP + AMP (R00185, EC 2.7.1.20). Catalysed by adenosine kinase: Adk2 (134746820).
  Adenosine <=> Adenine. Adenosine + Orthophosphate <=> Adenine + alpha-D-Ribose 1-phosphate (R01561, EC 2.4.2.1). Catalysed by purine-nucleoside phosphorylase: 134745497.
  Xanthosine 5'-phosphate => Xanthosine. Xanthosine 5'-phosphate + H2O <=> Xanthosine + Orthophosphate (R02719, EC 3.1.3.5). Catalysed by 5'-nucleotidase: Nt5b, 134750922.
  Xanthosine <=> Xanthine. Xanthosine + Orthophosphate <=> Xanthine + alpha-D-Ribose 1-phosphate (R02297, EC 2.4.2.1). Catalysed by purine-nucleoside phosphorylase: 134745497.
  ATP => ADP. ATP + H2O <=> ADP + Orthophosphate (R00086, EC 3.6.1.15). Catalysed by nucleoside-triphosphatase: 134743877.
  XTP => Xanthosine 5'-phosphate. XTP + H2O <=> Xanthosine 5'-phosphate + Diphosphate (R02720, EC 3.6.1.66). Catalysed by XTP/dITP diphosphohydrolase: 134740541.
  dIDP <=> dITP. ATP + dIDP <=> ADP + dITP (R03530, EC 2.7.4.6). Catalysed by nucleoside-diphosphate kinase: 134746405, awd, nmdyn-D7, 134756205.
  dITP => 2'-Deoxyinosine 5'-phosphate. dITP + H2O <=> 2'-Deoxyinosine 5'-phosphate + Diphosphate (R03531, EC 3.6.1.66). Catalysed by XTP/dITP diphosphohydrolase: 134740541.
  2'-Deoxyinosine 5'-phosphate => Deoxyinosine. 2'-Deoxyinosine 5'-phosphate + H2O <=> Deoxyinosine + Orthophosphate (R12958, EC 3.1.3.5, 3.1.3.89). Catalysed by 5'-nucleotidase: Nt5b, 134750922; 5'-deoxynucleotidase: 134755727.
  Deoxyinosine <=> Hypoxanthine. Deoxyinosine + Orthophosphate <=> Hypoxanthine + 2-Deoxy-D-ribose 1-phosphate (R02748, EC 2.4.2.1). Catalysed by purine-nucleoside phosphorylase: 134745497.
  IDP <=> ITP. ATP + IDP <=> ADP + ITP (R00722, EC 2.7.4.6). Catalysed by nucleoside-diphosphate kinase: 134746405, awd, nmdyn-D7, 134756205.
  IDP => IMP. IDP + H2O <=> IMP + Orthophosphate (R00961, EC 3.6.1.6). Catalysed by ectonucleoside triphosphate diphosphohydrolase 5/6: NTPase; soluble calcium-activated nucleotidase 1: 134744403.
  dAMP <=> dADP. ATP + dAMP <=> ADP + dADP (R01547, EC 2.7.4.3). Catalysed by adenylate kinase: 134740509, 134740896, 134740897, 134742898, 134753793, Ak2; adenylate kinase: Ak6.
  dAMP => Deoxyadenosine. dAMP + H2O <=> Deoxyadenosine + Orthophosphate (R02088, EC 3.1.3.5, 3.1.3.89). Catalysed by 5'-nucleotidase: Nt5b, 134750922; 5'-deoxynucleotidase: 134755727.
  Deoxyadenosine => dAMP. ATP + Deoxyadenosine <=> ADP + dAMP (R02089, EC 2.7.1.145). Catalysed by deoxynucleoside kinase: 134744489, 134756081.
  Deoxyadenosine => Deoxyinosine. Deoxyadenosine + H2O <=> Deoxyinosine + Ammonia (R02556, EC 3.5.4.4). Catalysed by adenosine deaminase CECR1: 134749901, 134749931, 134749979, 134750403.
  Deoxyadenosine <=> Adenine. Deoxyadenosine + Orthophosphate <=> Adenine + 2-Deoxy-D-ribose 1-phosphate (R02557, EC 2.4.2.1). Catalysed by purine-nucleoside phosphorylase: 134745497.

Name of this pathway: Nucleotide metabolism - Cydia strobilella (spruce-seed moth)
KEGG pathway cstb01232
Class: Pathway map

Modules complete in this genome
  Adenine ribonucleotide biosynthesis, IMP => ADP,ATP (M00049)
  Guanine ribonucleotide biosynthesis, IMP => GDP,GTP (M00050)
  Pyrimidine ribonucleotide biosynthesis, UMP => UDP/UTP,CDP/CTP (M00052)
  Deoxyribonucleotide biosynthesis, ADP/GDP/CDP/UDP => dATP/dGTP/dCTP/dUTP (M00053)
  Pyrimidine deoxyribonucleotide biosynthesis, UDP => dTTP (M00938)
  Guanine ribonucleotide degradation, GMP => Urate (M00959)
  Adenine ribonucleotide degradation, AMP => Urate (M00958)
